Amino sugar and nucleotide sugar metabolism in Limosilactobacillus reuteri
Subsystem of Lactobacillus reuteri strain 105n (Tjmoutinho/Lactobacillus), a genome-scale metabolic model of Limosilactobacillus reuteri. It holds 12 reactions and 15 genes.
The model file names no subsystems; reactions are grouped by the subsystem or pathway that their identifiers have in BiGG, VMH, KEGG or MetaCyc, so a group may be only a fragment of its pathway.

1. CDP-3,6-dideoxy-D-glucose 2-epimerase (rxn02975_c), EC 5.1.3.10
   CDPparatose <-> CDPtyvelose  (cytosol)
   Genes: 1598_._340_._peg_._1333 or 1598_._340_._peg_._2024

2. N-Acetyl-D-glucosamine 1-phosphate 1,6-phosphomutase (rxn01505_c), EC 5.4.2.3
   N-Acetyl-D-glucosamine 6-phosphate <-> N-Acetyl-D-glucosamine1-phosphate  (cytosol)
   Genes: 1598_._340_._peg_._1025 or 1598_._340_._peg_._226 or 1598_._340_._peg_._227 or 1598_._340_._peg_._813

3. UTP:N-acetyl-alpha-D-glucosamine-1-phosphate uridylyltransferase (rxn00293_c), EC 2.7.7.23
   UTP + N-Acetyl-D-glucosamine1-phosphate <-> PPi + UDP-N-acetylglucosamine  (cytosol)
   Genes: 1598_._340_._peg_._837 and 1598_._340_._peg_._837

4. UDP-N-acetyl-D-glucosamine 2-epimerase (rxn00292_c), EC 3.2.1.183, 5.1.3.14
   H2O + UDP-N-acetylglucosamine -> UDP + N-Acetyl-D-mannosamine  (cytosol)
   Genes: 1598_._340_._peg_._1333 or 1598_._340_._peg_._2024

5. UDP-N-acetyl-D-glucosamine 4-epimerase (rxn00295_c), EC 5.1.3.2, 5.1.3.7
   UDP-N-acetylglucosamine <-> UDP-N-acetyl-D-galactosamine  (cytosol)
   Genes: 1598_._340_._peg_._1285

6. UDP-N-acetyl-D-glucosamine 2-epimerase (rxn00297_c), EC 5.1.3.14
   UDP-N-acetylglucosamine <-> UDP-N-acetyl-D-mannosamine  (cytosol)
   Genes: 1598_._340_._peg_._1333 or 1598_._340_._peg_._2024

7. Phosphoenolpyruvate:UDP-N-acetyl-D-glucosamine 1-carboxyvinyl-transferase (rxn00461_c), EC 2.5.1.7
   UDP-N-acetylglucosamine + Phosphoenolpyruvate <-> Phosphate + UDP-N-acetylglucosamine enolpyruvate  (cytosol)
   Genes: 1598_._340_._peg_._1122 or 1598_._340_._peg_._846

8. UDP-N-acetylmuramate:NADP+ oxidoreductase (rxn02285_c), EC 1.1.1.158, 1.3.1.98
   NADP + UDP-MurNAc <-> NADPH + H+ + UDP-N-acetylglucosamine enolpyruvate  (cytosol)
   Genes: 1598_._340_._peg_._1192

9. Acetyl-CoA:D-glucosamine-1-phosphate N-acetyltransferase (rxn03638_c), EC 2.3.1.157
   Acetyl-CoA + D-Glucosamine1-phosphate -> CoA + H+ + N-Acetyl-D-glucosamine1-phosphate  (cytosol)
   Genes: 1598_._340_._peg_._837 and 1598_._340_._peg_._837

10. ATP:D-galacturonate 1-phosphotransferase (rxn01455_c), EC 2.7.1.44
   ATP + D-Galacturonate <-> ADP + H+ + D-Galacturonate 1-phosphate  (cytosol)
   Genes: 1598_._340_._peg_._171

11. D-Glucosamine 1-phosphate 1,6-phosphomutase (rxn01485_c), EC 5.4.2.10
   D-Glucosamine1-phosphate <-> D-Glucosamine phosphate  (cytosol)
   Genes: 1598_._340_._peg_._1186 or 1598_._340_._peg_._1327

12. D-glucosamine-6-phosphate aminohydrolase (ketol isomerizing) (rxn00552_c), EC 3.5.99.6
   H2O + D-Glucosamine phosphate -> NH3 + D-fructose-6-phosphate  (cytosol)
   Genes: 1598_._340_._peg_._563